Organism: Rattus norvegicus
Category: Metabolic

Steps
1. NADH + Dihydroxyacetone phosphate + Hydrogen Ion => NAD + Glycerol 3-phosphate; catalyst: Glycerol-3-phosphate dehydrogenase [NAD(+)], cytoplasmic (Gpd1l)
2. Docosanoyl-CoA + Glycerol 3-phosphate => Coenzyme A + LPA(22:0/0:0); catalyst: Glycerol-3-phosphate acyltransferase 2, mitochondrial (Gpat2)
3. Transport: LPA(22:0/0:0) [Mitochondrial Outer Membrane] => LPA(22:0/0:0) [Endoplasmic Reticulum Membrane]
4. Docosanoyl-CoA + LPA(22:0/0:0) => Coenzyme A + PA(22:0/22:0); catalyst: 1-acylglycerol-3-phosphate O-acyltransferase 1
5. PA(22:0/22:0) + Water => DG(22:0/22:0/0:0) + Phosphate; catalyst: Lipin 2
6. Isotetracosanoyl-CoA + DG(22:0/22:0/0:0) => Coenzyme A + TG(22:0/22:0/i-24:0); catalyst: Diacylglycerol O-acyltransferase (Dgat1)

Linked pathways
Glycolysis via Dihydroxyacetone phosphate

Proteins
Glycerol-3-phosphate dehydrogenase [NAD(+)] (Gpd1l, D3ZAP9); Glycerol-3-phosphate acyltransferase 2, mitochondrial (Gpat2, D3ZI76); 1-acylglycerol-3-phosphate O-acyltransferase 1; Lipin 2; Diacylglycerol O-acyltransferase 1 (Dgat1, Q9ERM3)

Metabolites
Coenzyme A; DG(22:0/22:0/0:0); Dihydroxyacetone phosphate; Docosanoyl-CoA; Glycerol 3-phosphate; Hydrogen Ion; Isotetracosanoyl-CoA; LPA(22:0/0:0); NAD; NADH; PA(22:0/22:0); Phosphate; TG(22:0/22:0/i-24:0); Water

Description
A triglyceride (TG, triacylglycerol, TAG, or triacylglyceride) is an ester derived from glycerol and three fatty acids. Triglycerides are the main constituents of body fat in humans and other animals, as well as vegetable fat. They are also present in the blood to enable the bidirectional transference of adipose fat and blood glucose from the liver, and are a major component of human skin oils (Wikipedia). De novo biosynthesis of triglycerides is also known as the phosphatidic acid pathway, and it is mainly associated with the liver and adipose tissue. All membrane-localized enzymes are coloured dark green in the image. First, dihydroxyacetone phosphate (or glycerone phosphate) from glycolysis is used by the cytosolic enzyme glycerol-3-phosphate dehydrogenase [NAD(+)] to synthesize sn-glycerol 3-phosphate. Second, the mitochondrial outer membrane enzyme glycerol-3-phosphate acyltransferase esterifies an acyl-group to the sn-1 position of sn-glycerol 3-phosphate to form 1-acyl-sn-glycerol 3-phosphate (lysophosphatidic acid or LPA). The next three steps are localized to the endoplasmic reticulum membrane. The enzyme 1-acyl-sn-glycerol-3-phosphate acyltransferase converts LPA into phosphatidic acid (1,2-diacyl-sn-glycerol 3-phosphate) by esterifying an acyl-group to the sn-2 position of the glycerol backbone. Next, magnesium-dependent phosphatidate phosphatase catalyzes the conversion of phosphatidic acid into diacylglycerol. Last, the enzyme diacylglycerol O-acyltransferase synthesizes triacylglycerol from diacylglycerol and a fatty acyl-CoA.

Pathway: De Novo Triacylglycerol Biosynthesis TG(22:0/22:0/i-24:0) (SMP0106188, PW107229)